AGORA2 Enterococcus casseliflavus EC20: ROS detoxification
Organism: Enterococcus casseliflavus EC20
3 reactions and 5 genes.

1. Superoxide Dismutase (SPODM), EC 1.15.1.1
   2 proton + 2 superoxide → Hydrogen peroxide + O2  (cytosol)
   Genes: ECBG_RS0105985
   KEGG R00275; MetaNetX MNXR104498

2. hydrogen peroxide reductase (thioredoxin) (THIORDXi), EC 1.11.1.7
   Hydrogen peroxide + Reduced thioredoxin → 2 Water + Oxidized thioredoxin  (cytosol)
   Genes: ECBG_RS0108050 or ECBG_RS0107815 or WP_015509606.1
   MetaNetX MNXR84323

3. Hydrogen-Peroxide:Hydrogen-Peroxide Oxidoreductase Ec:1.11.1.6 (r0010)
   2 Hydrogen peroxide → 2 Water + O2  (cytosol)
   Genes: ECBG_RS0100030 or ECBG_RS0100030
   MetaNetX MNXR1045

Genes: ECBG_RS0105985, ECBG_RS0108050, ECBG_RS0107815, WP_015509606.1, ECBG_RS0100030